Cardiolipin Biosynthesis CL(a-13:0/a-21:0/i-16:0/a-13:0) (SMP0044792, PW045696)

Organism: Homo sapiens
Category: Disease

Description
Cardiolipin (CL) is an important component of the inner mitochondrial membrane where it constitutes about 20% of the total lipid composition. It is essential for the optimal function of numerous enzymes that are involved in mitochondrial energy metabolism. (Wikipedia) Cardiolipin biosynthesis occurs mainly in the mitochondria, but there also exists an alternative synthesis route for CDP-diacylglycerol that takes place in the endoplasmic reticulum. This second route may supplement this pathway. All membrane-localized enzymes are coloured dark green in the image. First, dihydroxyacetone phosphate (or glycerone phosphate) from glycolysis is used by the cytosolic enzyme glycerol-3-phosphate dehydrogenase [NAD(+)] to synthesize sn-glycerol 3-phosphate. Second, the mitochondrial outer membrane enzyme glycerol-3-phosphate acyltransferase esterifies an acyl-group to the sn-1 position of sn-glycerol 3-phosphate to form 1-acyl-sn-glycerol 3-phosphate (lysophosphatidic acid or LPA). Third, the enzyme 1-acyl-sn-glycerol-3-phosphate acyltransferase converts LPA into phosphatidic acid (PA or 1,2-diacyl-sn-glycerol 3-phosphate) by esterifying an acyl-group to the sn-2 position of the glycerol backbone. PA is then transferred to the inner mitochondrial membrane to continue cardiolipin synthesis. Fourth, magnesium-dependent phosphatidate cytidylyltransferase catalyzes the conversion of PA into CDP-diacylglycerol. Fifth, CDP-diacylglycerol--glycerol-3-phosphate 3-phosphatidyltransferase synthesizes phosphatidylglycerophosphate (PGP). Sixth, phosphatidylglycerophosphatase and protein-tyrosine phosphatase dephosphorylates PGP to form phosphatidylglycerol (PG). Last, cardiolipin synthase catalyzes the synthesis of cardiolipin by transferring a phosphatidyl group from a second CDP-diacylglycerol to PG. It requires a divalent metal cation cofactor. Newly synthesized cardiolipins undergo remodeling, a process carried out by the enzyme tafazzin. A mutated tafazzin gene disrupts this post-synthetic remodeling and causes Barth syndrome (BTHS), an X-linked human disease (PMID: 16973164). BTHS patients seem to lack acyl specificity and consequently, many potential cardiolipin species can exist (PMID: 16226238).

Proteins
Phosphatidate cytidylyltransferase 2 (CDS2, O95674); Cardiolipin synthase (CRLS1, Q9UJA2); CDP-diacylglycerol--glycerol-3-phosphate 3-phosphatidyltransferase, mitochondrial (PGS1, Q32NB8); Glycerol-3-phosphate acyltransferase 1, mitochondrial (GPAM, Q9HCL2); Glycerol-3-phosphate dehydrogenase [NAD(+)], cytoplasmic (GPD1, P21695); Phosphatidylglycerophosphatase and protein-tyrosine phosphatase 1 (PTPMT1, Q8WUK0); 1-acyl-sn-glycerol-3-phosphate acyltransferase epsilon (AGPAT5, Q9NUQ2)

Metabolites
Anteisoheneicosanoyl-CoA; Anteisotridecanoyl-CoA; CDP-DG(a-13:0/a-21:0); CDP-DG(i-16:0/a-13:0); CL(a-13:0/a-21:0/i-16:0/a-13:0); Coenzyme A; Cytidine monophosphate; Cytidine triphosphate; Dihydroxyacetone phosphate; Glycerol 3-phosphate; Hydrogen Ion; LPA(a-13:0/0:0); NAD; NADH; PA(a-13:0/a-21:0); PG(a-13:0/a-21:0); PGP(a-13:0/a-21:0); Phosphate; Pyrophosphate; Water

Steps
1. NADH + Dihydroxyacetone phosphate + Hydrogen Ion => NAD + Glycerol 3-phosphate; catalysed by Glycerol-3-phosphate dehydrogenase [NAD(+)], cytoplasmic (GPD1)
2. Anteisotridecanoyl-CoA + Glycerol 3-phosphate => Coenzyme A + LPA(a-13:0/0:0); catalysed by Glycerol-3-phosphate acyltransferase 1, mitochondrial (GPAM)
3. Anteisoheneicosanoyl-CoA + LPA(a-13:0/0:0) => Coenzyme A + PA(a-13:0/a-21:0); catalysed by 1-acyl-sn-glycerol-3-phosphate acyltransferase epsilon (AGPAT5)
4. Cytidine triphosphate + PA(a-13:0/a-21:0) => CDP-DG(a-13:0/a-21:0) + Pyrophosphate; catalysed by Phosphatidate cytidylyltransferase 2 (CDS2); EC 2.7.7.41
5. CDP-DG(a-13:0/a-21:0) + Glycerol 3-phosphate => Cytidine monophosphate + PGP(a-13:0/a-21:0); catalysed by CDP-diacylglycerol--glycerol-3-phosphate 3-phosphatidyltransferase, mitochondrial (PGS1); EC 2.7.8.5
6. PGP(a-13:0/a-21:0) + Water => PG(a-13:0/a-21:0) + Phosphate; catalysed by Phosphatidylglycerophosphatase and protein-tyrosine phosphatase 1 (PTPMT1)
7. PG(a-13:0/a-21:0) + CDP-DG(i-16:0/a-13:0) => Cytidine monophosphate + CL(a-13:0/a-21:0/i-16:0/a-13:0); catalysed by Cardiolipin synthase (CRLS1)

Linked pathways
Glycolysis via Dihydroxyacetone phosphate

References
PMID 16678169, PMID 21173190, PMID 22409430, PMID 18238778, PMID 16460752, PMID 24549054, PMID 7772607, PMID 14702039, PMID 17974005